bsubtilis (hollowjellyfish0405/GEM-Analysis-gapseq-AlphaGEM-Zebrafish): 5-aminoimidazole ribonucleotide biosynthesis II
Organism: an organism or community that the file does not name
4 reactions and 5 genes.

- H2O + L-Glutamine + PRPP -> PPi + H+ + L-Glutamate + 5-Phosphoribosylamine in the cytosol. 5-phosphoribosylamine:diphosphate phospho-alpha-D-ribosyltransferase (glutamate-amidating) (EC 2.4.2.14), encoded by sp_P00497_P00497. KEGG R01072; MetaNetX MNXR100287.
- ATP + Glycine + 5-Phosphoribosylamine -> Phosphate + H+ + ADP + GAR in the cytosol. 5-Phospho-D-ribosylamine:glycine ligase (ADP-forming) (EC 6.3.4.13, 6.3.1.3), encoded by sp_P12039_P12039. KEGG R04144; MetaNetX MNXR103139.
- H2O + ATP + L-Glutamine + N-Formyl-GAR -> Phosphate + H+ + ADP + L-Glutamate + 5'-Phosphoribosylformylglycinamidine in the cytosol. 5'-Phosphoribosylformylglycinamide:L-glutamine amido-ligase (ADP-forming) (EC 6.3.5.3), encoded by sp_P12041_P12041 and sp_P12042_P12042. MetaNetX MNXR108904.
- ATP + 5'-Phosphoribosylformylglycinamidine -> Phosphate + H+ + ADP + AIR in the cytosol. 2-(Formamido)-N1-(5-phosphoribosyl)acetamidine cyclo-ligase (ADP-forming) (EC 6.3.3.1), encoded by sp_P12043_P12043. MetaNetX MNXR108734.